Beta-alanine metabolism in Staphylococcus aureus M0200
Subsystem of AGORA2 Staphylococcus aureus M0200, a genome-scale metabolic model of Staphylococcus aureus M0200, version 2.01. It holds 4 reactions and 3 genes.

1. Aminobutyraldehyde Dehydrogenase (ABUTD), EC 1.2.1.-, 1.2.1.19, 1.2.1.3
   4-Aminobutanal + Water + Nicotinamide adenine dinucleotide -> 4-Aminobutanoate + 2 proton + Nicotinamide adenine dinucleotide - reduced  (cytosol)
   Genes: UGC_RS04465 or UGC_RS17370

2. 4-Aminobutyraldehyde:nad[c]+ oxidoreductase (ABUTR), EC 1.2.1.3
   4-Aminobutanal + Water + Nicotinamide adenine dinucleotide phosphate <-> 4-Aminobutanoate + 2 proton + Nicotinamide adenine dinucleotide phosphate - reduced  (cytosol)
   Genes: UGC_RS04465 or UGC_RS17370

3. Aspartate 1-Decarboxylase (ASP1DC), EC 4.1.1.11, 4.1.1.15
   L-aspartate + proton -> beta-alanine + Carbon dioxide  (cytosol)
   Genes: 1158514.3.2157.peg

4. Beta-Aminopropion Aldehyde:NAD+ Oxidoreductase (BAMPPALDOX)
   beta-Aminopropion aldehyde + Water + Nicotinamide adenine dinucleotide -> beta-alanine + 2 proton + Nicotinamide adenine dinucleotide - reduced  (cytosol)
   Genes: UGC_RS04465 or UGC_RS17370